One subsystem of AGORA2 Vibrio campbellii HY01, a genome-scale metabolic model of Vibrio campbellii HY01, version 2.01: 30 reactions and 16 genes.

reaction | equation | compartment | EC | gene rule | PMID
Glucosyltransferase IV, reversible | hydrogenphosphate + Sucrose <=> D-Fructose + D-Glucose 1-phosphate | cytosol | 2.4.1.- | Vibrio_campbellii_HY01__.RAST.CDS.2600 | -
3-Deoxy-D-manno-octulosonate synthase | D-Arabinose + Pyruvate => 3-Deoxy-D-manno-2-octulosonate | cytosol | 4.1.2.23 | - | -
3-deoxy-manno-octulosonate cytidylyltransferase | CTP + 3-Deoxy-D-manno-2-octulosonate => CMP-3-deoxy-D-manno-octulosonate + Diphosphate | cytosol | 2.7.7.38 | Vibrio_campbellii_HY01__.RAST.CDS.1455 | -
3-deoxy-D-manno-octulosonic acid transferase | CMP-3-deoxy-D-manno-octulosonate + KDO-lipid IV(A) <=> CMP + proton + KDO(2)-lipid IV(A) | cytosol | 2.4.99.13 | - | -
Endotoxin Synthesis (lauroyl transferase) | Dodecanoyl-ACP (n-C12:0ACP) + KDO(2)-lipid IV(A) => acyl carrier protein + KDO(2)-lipid IV(A) with laurate | cytosol | 2.3.1.- | Vibrio_campbellii_HY01__.RAST.CDS.3218 or Vibrio_campbellii_HY01__.RAST.CDS.220 or Vibrio_campbellii_HY01__.RAST.CDS.2939 or Vibrio_campbellii_HY01__.RAST.CDS.2167 | -
Endotoxin Synthesis (myristoyl transferase) | KDO(2)-lipid IV(A) with laurate + Myristoyl-ACP (n-C14:0ACP) => acyl carrier protein + KDO(2)-lipid (A) | cytosol | 2.3.1.- | - | -
heptosyltransferase I (LPS core synthesis) | ADP-L-glycero-D-manno-heptose + KDO(2)-lipid (A) => ADP + proton + heptosyl-kdo2-lipidA | cytosol | 2.4.1.- | Vibrio_campbellii_HY01__.RAST.CDS.3199 | -
heptosyltransferase II (LPS core synthesis) | ADP-L-glycero-D-manno-heptose + heptosyl-kdo2-lipidA => ADP + proton + heptosyl-heptosyl-kdo2-lipidA | cytosol | 2.4.1.- | Vibrio_campbellii_HY01__.RAST.CDS.3217 | -
LPS heptose kinase I (LPS core synthesis) | ATP + heptosyl-heptosyl-kdo2-lipidA => ADP + proton + phospho-heptosyl-heptosyl-kdo2-lipidA | cytosol | 2.7.1.166 | - | -
heptosyltransferase III (LPS core synthesis) | ADP-L-glycero-D-manno-heptose + phospho-heptosyl-heptosyl-kdo2-lipidA => ADP + proton + heptosyl-phospho-heptosyl-heptosyl-kdo2-lipidA | cytosol | 2.4.1.- | - | -
LPS heptose kinase II (LPS core synthesis) | ATP + heptosyl-phospho-heptosyl-heptosyl-kdo2-lipidA => ADP + proton + phospho-heptosyl-phospho-heptosyl-heptosyl-kdo2-lipidA | cytosol | 2.7.1.167 | - | -
3-deoxy-D-manno-octulosonic acid transferase III (LPS core biosynthesis) | CMP-3-deoxy-D-manno-octulosonate + phospho-heptosyl-phospho-heptosyl-heptosyl-kdo2-lipidA => CMP + proton + kdo-phospho-heptosyl-phospho-heptosyl-heptosyl-kdo2-lipidA | cytosol | 2.4.99.12 | - | -
rhamnosyltransferase I (LPS core biosynthesis) | dTDP-L-rhamnose + kdo-phospho-heptosyl-phospho-heptosyl-heptosyl-kdo2-lipidA => dTDP + proton + inner core oligosaccharide lipid A (E coli) | cytosol | 2.4.1.- | - | -
glucosyltransferase I (LPS core synthesis) | inner core oligosaccharide lipid A (E coli) + UDPglucose => glucosyl-inner core oligosaccharide lipid A + proton + UDP | cytosol | 2.4.1.- | - | -
galactosyltransferase I (LPS core synthesis) | glucosyl-inner core oligosaccharide lipid A + UDPglucose => galactosyl-glucosyl-inner core oligosaccharide lipid A + proton + UDP | cytosol | 2.4.1.- | - | -
glucosyltransferase II (LPS core synthesis) | galactosyl-glucosyl-inner core oligosaccharide lipid A + UDPglucose => glucosyl-galactosyl-glucosyl-inner core oligosaccharide lipid A + proton + UDP | cytosol | 2.4.1.- | - | -
glucosyltransferase III (LPS core synthesis) | glucosyl-galactosyl-glucosyl-inner core oligosaccharide lipid A + UDPglucose => glucosyl-glucosyl-galactosyl-glucosyl-inner core oligosaccharide lipid A + proton + UDP | cytosol | 2.4.1.- | - | -
heptosyltransferase IV (LPS core synthesis) | ADP-L-glycero-D-manno-heptose + glucosyl-glucosyl-galactosyl-glucosyl-inner core oligosaccharide lipid A => ADP + core oligosaccharide lipid A + proton | cytosol | 2.4.1.56 | - | -
3-deoxy-D-manno-octulosonic acid transferase | CMP-3-deoxy-D-manno-octulosonate + 2,3,23-Tetrakis(beta-hydroxymyristoyl)-D-glucosaminyl-1,6-beta-D-glucosamine 1,4-bisphosphate => CMP + proton + KDO-lipid IV(A) | cytosol | 2.4.99.12 | - | -
sedoheptulose 7-phosphate isomerase (reversible) | Sedoheptulose 7-phosphate <=> D-Glycero-D-manno-heptose 7-phosphate | cytosol | 5.3.1.- | - | -
D-glycero-D-manno-heptose 7-phosphate kinase | ATP + D-Glycero-D-manno-heptose 7-phosphate => ADP + D-Glycero-D-manno-heptose 1,7-bisphosphate + proton | cytosol | 2.7.1.167, 2.7.7.70 | - | -
D-glycero-D-manno-heptose 1,7-bisphosphate phosphatase | D-Glycero-D-manno-heptose 1,7-bisphosphate + Water => D-Glycero-D-manno-heptose 1-phosphate + hydrogenphosphate | cytosol | 3.1.3.82, 3.1.3.83 | Vibrio_campbellii_HY01__.RAST.CDS.905 | -
D-glycero-D-manno-hepose 1-phosphate adenyltransferase | ATP + D-Glycero-D-manno-heptose 1-phosphate + proton => ADP-D-glycero-D-manno-heptose + Diphosphate | cytosol | 2.7.1.167, 2.7.7.70 | - | -
ADP-D-glycero-D-manno-heptose epimerase | ADP-D-glycero-D-manno-heptose => ADP-L-glycero-D-manno-heptose | cytosol | 5.1.3.20 | Vibrio_campbellii_HY01__.RAST.CDS.3219 | -
dTDP-4-dehydrorhamnose reductase, reversible | dTDP-4-dehydro-6-deoxy-L-mannose(2-) + proton + Nicotinamide adenine dinucleotide phosphate - reduced <=> dTDP-L-rhamnose + Nicotinamide adenine dinucleotide phosphate | cytosol | 1.1.1.133 | - | -
UDP-3-O-acetylglucosamine deacetylase | Water + UDP-3-O-(3-hydroxytetradecanoyl)-N-acetylglucosamine => Acetate + UDP-3-O-(3-hydroxytetradecanoyl)-D-glucosamine | cytosol | 3.5.1.108 | Vibrio_campbellii_HY01__.RAST.CDS.4713 | -
UDP-3-O-(3-hydroxymyristoyl)glucosamine acyltransferase | (R)-3-Hydroxytetradecanoyl-[acyl-carrier protein] + UDP-3-O-(3-hydroxytetradecanoyl)-D-glucosamine => acyl carrier protein + proton + UDP-2,3-bis(3-hydroxytetradecanoyl)glucosamine | cytosol | 2.3.1.191 | Vibrio_campbellii_HY01__.RAST.CDS.2156 | -
Lipid A disaccaride synthase | 2,3-Bis(3-hydroxytetradecanoyl)-beta-D-glucosaminyl 1-phosphate + UDP-2,3-bis(3-hydroxytetradecanoyl)glucosamine => proton + Lipid A Disaccharide + UDP | cytosol | 2.4.1.182 | Vibrio_campbellii_HY01__.RAST.CDS.2153 or Vibrio_campbellii_HY01__.RAST.CDS.2152 | -
Tetraacyldisaccharide 4kinase | ATP + Lipid A Disaccharide => ADP + proton + 2,3,23-Tetrakis(beta-hydroxymyristoyl)-D-glucosaminyl-1,6-beta-D-glucosamine 1,4-bisphosphate | cytosol | 2.7.1.130 | Vibrio_campbellii_HY01__.RAST.CDS.1453 | -
UDP-sugar hydrolase | Water + UDP-2,3-bis(3-hydroxytetradecanoyl)glucosamine => 2 proton + 2,3-Bis(3-hydroxytetradecanoyl)-beta-D-glucosaminyl 1-phosphate + UMP | cytosol | 3.6.1.45 | Vibrio_campbellii_HY01__.RAST.CDS.3581 | -

Subsystem: Lipopolysaccharide biosynthesis